bin.3.permissive (franciscozorrilla/metaGEM): Transport, Inner Membrane
Organism: an organism or community that the file does not name
79 reactions and 27 genes.
The model file names no subsystems; reactions are grouped by the subsystem or pathway that their identifiers have in BiGG, VMH, KEGG or MetaCyc, so a group may be only a fragment of its pathway.

1. 1,2 diacylglycerol transport via flipping (periplasm to cytoplasm, n-C14:1) (12DGR141tipp)
   1,2-Diacyl-sn-glycerol (ditetradec-7-enoyl, n-C14:1) [periplasm] => 1,2-Diacyl-sn-glycerol (ditetradec-7-enoyl, n-C14:1) [cytosol]

2. 1,2 diacylglycerol transport via flipping (periplasm to cytoplasm, n-C18:0) (12DGR180tipp)
   1,2-Diacyl-sn-glycerol (dioctadecanoyl, n-C18:0) [periplasm] => 1,2-Diacyl-sn-glycerol (dioctadecanoyl, n-C18:0) [cytosol]

3. 2-Acyl-sn-glycero-3-phosphoethanolamine (n-C12:0) transporter via facilitated diffusion (periplasm) (2AGPE120tipp)
   2-Acyl-sn-glycero-3-phosphoethanolamine (n-C12:0) [periplasm] => 2-Acyl-sn-glycero-3-phosphoethanolamine (n-C12:0) [cytosol]

4. 2-Acyl-sn-glycero-3-phosphoethanolamine (n-C14:0) transporter via facilitated diffusion (periplasm) (2AGPE140tipp)
   2-Acyl-sn-glycero-3-phosphoethanolamine (n-C14:0) [periplasm] => 2-Acyl-sn-glycero-3-phosphoethanolamine (n-C14:0) [cytosol]

5. 2-Acyl-sn-glycero-3-phosphoethanolamine (n-C14:1) transporter via facilitated diffusion (periplasm) (2AGPE141tipp)
   2-Acyl-sn-glycero-3-phosphoethanolamine (n-C14:1) [periplasm] => 2-Acyl-sn-glycero-3-phosphoethanolamine (n-C14:1) [cytosol]

6. 2-Acyl-sn-glycero-3-phosphoethanolamine (n-C16:0) transporter via facilitated diffusion (periplasm) (2AGPE160tipp)
   2-Acyl-sn-glycero-3-phosphoethanolamine (n-C16:0) [periplasm] => 2-Acyl-sn-glycero-3-phosphoethanolamine (n-C16:0) [cytosol]

7. 2-Acyl-sn-glycero-3-phosphoethanolamine (n-C16:1) transporter via facilitated diffusion (periplasm) (2AGPE161tipp)
   2-Acyl-sn-glycero-3-phosphoethanolamine (n-C16:1) [periplasm] => 2-Acyl-sn-glycero-3-phosphoethanolamine (n-C16:1) [cytosol]

8. 2-Acyl-sn-glycero-3-phosphoethanolamine (n-C18:0) transporter via facilitated diffusion (periplasm) (2AGPE180tipp)
   2-Acyl-sn-glycero-3-phosphoethanolamine (n-C18:0) [periplasm] => 2-Acyl-sn-glycero-3-phosphoethanolamine (n-C18:0) [cytosol]

9. 2-Acyl-sn-glycero-3-phosphoethanolamine (n-C18:1) transporter via facilitated diffusion (periplasm) (2AGPE181tipp)
   2-Acyl-sn-glycero-3-phosphoethanolamine (n-C18:1) [periplasm] => 2-Acyl-sn-glycero-3-phosphoethanolamine (n-C18:1) [cytosol]

10. 2-Acyl-sn-glycero-3-phosphoglycerol (n-C12:0) transporter via facilitated diffusion (periplasm) (2AGPG120tipp)
   2-Acyl-sn-glycero-3-phosphoglycerol (n-C12:0) [periplasm] => 2-Acyl-sn-glycero-3-phosphoglycerol (n-C12:0) [cytosol]

11. N-Acetyl-D-glucosamine transport via PEP:Pyr PTS  (periplasm) (ACGAptspp)
   Phosphoenolpyruvate [cytosol] + N-Acetyl-D-glucosamine [periplasm] => N-Acetyl-D-glucosamine 6-phosphate [cytosol] + Pyruvate [cytosol]
   Genes: NODE_36_length_6703_cov_4_186522

12. Adenine transport via proton symport (reversible) (periplasm) (ADEt2rpp)
   Adenine [periplasm] + H+ [periplasm] <=> Adenine [cytosol] + H+ [cytosol]
   Genes: NODE_168_length_3188_cov_3_840409

13. Aminoimidazole riboside facilitated transport periplasm (AIRStpp)
   Aminoimidazole-riboside [periplasm] <=> Aminoimidazole-riboside [cytosol]

14. L-alanine transport via ABC system (periplasm) (ALAabcpp)
   ATP [cytosol] + H2O [cytosol] + L-Alanine [periplasm] => ADP [cytosol] + L-Alanine [cytosol] + H+ [cytosol] + Phosphate [cytosol]
   Genes: NODE_39_length_6186_cov_4_086120

15. L-alanine transport in via sodium symport (periplasm) (ALAt4pp)
   L-Alanine [periplasm] + Sodium [periplasm] => L-Alanine [cytosol] + Sodium [cytosol]
   Genes: NODE_275_length_2217_cov_3_234043

16. L-arginine transport via ABC system (periplasm) (ARGabcpp), EC 3.6.3.21
   ATP [cytosol] + H2O [cytosol] + L-Arginine [periplasm] => ADP [cytosol] + L-Arginine [cytosol] + H+ [cytosol] + Phosphate [cytosol]
   Genes: NODE_539_length_1068_cov_3_247779 or (NODE_369_length_1655_cov_4_071875 and NODE_539_length_1068_cov_3_247779)

17. L-aspartate transport via ABC system (periplasm) (ASPabcpp), EC 3.6.3.21
   ATP [cytosol] + H2O [cytosol] + L-Aspartate [periplasm] => ADP [cytosol] + L-Aspartate [cytosol] + H+ [cytosol] + Phosphate [cytosol]
   Genes: NODE_205_length_2801_cov_3_489075 or NODE_539_length_1068_cov_3_247779

18. Cadmium (Cd+2) transport out via proton antiport (periplasm) (CD2t4pp)
   Cadmium [cytosol] + H+ [periplasm] + Potassium [periplasm] => H+ [cytosol] + Potassium [cytosol] + Cadmium [periplasm]
   Genes: NODE_301_length_2052_cov_3_515273

19. Cellobiose transport via PEPPyr PTS (CELBpts)
   Phosphoenolpyruvate [cytosol] + Cellobiose [extracellular space] => Pyruvate [cytosol] + 6pgg c [cytosol]

20. Cobalt transport out via proton antiporter (periplasm) (COBALTt4pp)
   Co2+ [cytosol] + H+ [periplasm] + Potassium [periplasm] => H+ [cytosol] + Potassium [cytosol] + Co2+ [periplasm]
   Genes: NODE_301_length_2052_cov_3_515273

21. L-cysteine uptake via ABC system (periplasm) (CYSabcpp), EC 3.6.3.21
   ATP [cytosol] + H2O [cytosol] + L-Cysteine [periplasm] => ADP [cytosol] + L-Cysteine [cytosol] + H+ [cytosol] + Phosphate [cytosol]
   Genes: NODE_369_length_1655_cov_4_071875 and NODE_547_length_1034_cov_3_928498

22. Dihydroxyacetone transport via facilitated diffusion (periplasm) (DHAtpp)
   Dihydroxyacetone [periplasm] <=> Dihydroxyacetone [cytosol]

23. Formaldehyde transport via diffusion (periplasm) (FALDtpp)
   Formaldehyde [periplasm] <=> Formaldehyde [cytosol]
   Genes: none (spontaneous)

24. Iron(II) transport out via antiport (periplasm) (FE2t4pp)
   Fe2+ [cytosol] + H+ [periplasm] + Potassium [periplasm] => H+ [cytosol] + Potassium [cytosol] + Fe2+ [periplasm]
   Genes: NODE_301_length_2052_cov_3_515273

25. Enterochelin transport2 via ABC system periplasm (FEENTER2tpp)
   ATP [cytosol] + Enterochelin [cytosol] + H2O [cytosol] => ADP [cytosol] + H+ [cytosol] + Phosphate [cytosol] + Enterochelin [periplasm]
   Genes: NODE_598_length_822_cov_2_363755

26. D-galactose transport via ABC system (periplasm) (GALabcpp), EC 3.6.3.17
   ATP [cytosol] + H2O [cytosol] + D-Galactose [periplasm] => ADP [cytosol] + D-Galactose [cytosol] + H+ [cytosol] + Phosphate [cytosol]
   Genes: NODE_105_length_4047_cov_3_734469

27. D-glucose transport via ABC system (periplasm) (GLCabcpp), EC 3.6.3.17
   ATP [cytosol] + H2O [cytosol] + D-Glucose [periplasm] => ADP [cytosol] + D-Glucose [cytosol] + H+ [cytosol] + Phosphate [cytosol]
   Genes: NODE_105_length_4047_cov_3_734469 or (NODE_224_length_2658_cov_3_278909 and NODE_62_length_5019_cov_4_563658)

28. L-glutamate transport via ABC system (periplasm) (GLUabcpp), EC 3.6.3.21
   ATP [cytosol] + H2O [cytosol] + L-Glutamate [periplasm] => ADP [cytosol] + L-Glutamate [cytosol] + H+ [cytosol] + Phosphate [cytosol]
   Genes: NODE_205_length_2801_cov_3_489075 or NODE_539_length_1068_cov_3_247779

29. Na+/glutamate symport (periplasm) (GLUt4pp)
   L-Glutamate [periplasm] + Sodium [periplasm] => L-Glutamate [cytosol] + Sodium [cytosol]
   Genes: NODE_581_length_894_cov_1_389750

30. Glycerol transport via channel (periplasm) (GLYCtpp)
   Glycerol [cytosol] <=> Glycerol [periplasm]
   Genes: none (spontaneous)

31. H2O transport via diffusion (periplasm) (H2Otpp)
   H2O [periplasm] <=> H2O [cytosol]
   Genes: none (spontaneous)

32. Hexanoate transport via proton symport, reversible (periplasm) (HEXt2rpp)
   H+ [periplasm] + Hexanoate (n-C6:0) [periplasm] <=> H+ [cytosol] + Hexanoate (n-C6:0) [cytosol]

33. L-isoleucine transport via ABC system (periplasm) (ILEabcpp)
   ATP [cytosol] + H2O [cytosol] + L-Isoleucine [periplasm] => ADP [cytosol] + H+ [cytosol] + L-Isoleucine [cytosol] + Phosphate [cytosol]
   Genes: NODE_39_length_6186_cov_4_086120

34. L-leucine transport via ABC system (periplasm) (LEUabcpp)
   ATP [cytosol] + H2O [cytosol] + L-Leucine [periplasm] => ADP [cytosol] + H+ [cytosol] + L-Leucine [cytosol] + Phosphate [cytosol]
   Genes: NODE_39_length_6186_cov_4_086120

35. L-lysine transport via ABC system (periplasm) (LYSabcpp), EC 3.6.3.21
   ATP [cytosol] + H2O [cytosol] + L-Lysine [periplasm] => ADP [cytosol] + H+ [cytosol] + L-Lysine [cytosol] + Phosphate [cytosol]
   Genes: NODE_539_length_1068_cov_3_247779 or NODE_80_length_4480_cov_3_817627 or (NODE_369_length_1655_cov_4_071875 and NODE_539_length_1068_cov_3_247779)

36. Nickel transport out via antiport (periplasm) (NI2t4pp)
   Nickel [cytosol] + H+ [periplasm] + Potassium [periplasm] => H+ [cytosol] + Potassium [cytosol] + Nickel [periplasm]
   Genes: NODE_301_length_2052_cov_3_515273

37. NMN transport via NMN glycohydrolase (periplasm) (NMNt7pp), EC 3.2.2.14
   H2O [cytosol] + NMN [periplasm] => H+ [cytosol] + Nicotinamide [cytosol] + Alpha-D-Ribose 5-phosphate [cytosol]

38. Ornithine transport via ABC system (periplasm) (ORNabcpp), EC 3.6.3.21
   ATP [cytosol] + H2O [cytosol] + Ornithine [periplasm] => ADP [cytosol] + H+ [cytosol] + Ornithine [cytosol] + Phosphate [cytosol]
   Genes: NODE_539_length_1068_cov_3_247779 or (NODE_369_length_1655_cov_4_071875 and NODE_539_length_1068_cov_3_247779)

39. Phosphatidate transport via ABC system (n-C12:0, periplasm) (PA120abcpp)
   ATP [cytosol] + H2O [cytosol] + 1,2-didodecanoyl-sn-glycerol 3-phosphate [cytosol] => ADP [cytosol] + H+ [cytosol] + Phosphate [cytosol] + 1,2-didodecanoyl-sn-glycerol 3-phosphate [periplasm]
   Genes: NODE_182_length_3023_cov_4_403976

40. Phosphatidate transport via ABC system (n-C14:0, periplasm) (PA140abcpp)
   ATP [cytosol] + H2O [cytosol] + 1,2-ditetradecanoyl-sn-glycerol 3-phosphate [cytosol] => ADP [cytosol] + H+ [cytosol] + Phosphate [cytosol] + 1,2-ditetradecanoyl-sn-glycerol 3-phosphate [periplasm]
   Genes: NODE_182_length_3023_cov_4_403976

41. Phosphatidate transport via ABC system (n-C16:0, periplasm) (PA160abcpp)
   ATP [cytosol] + H2O [cytosol] + 1,2-dihexadecanoyl-sn-glycerol 3-phosphate [cytosol] => ADP [cytosol] + H+ [cytosol] + Phosphate [cytosol] + 1,2-dihexadecanoyl-sn-glycerol 3-phosphate [periplasm]
   Genes: NODE_182_length_3023_cov_4_403976

42. Phosphatidate transport via ABC system (n-C16:1, periplasm) (PA161abcpp)
   ATP [cytosol] + H2O [cytosol] + 1,2-dihexadec-9-enoyl-sn-glycerol 3-phosphate [cytosol] => ADP [cytosol] + H+ [cytosol] + Phosphate [cytosol] + 1,2-dihexadec-9-enoyl-sn-glycerol 3-phosphate [periplasm]
   Genes: NODE_182_length_3023_cov_4_403976

43. Phosphatidate transport via ABC system (n-C18:0, periplasm) (PA180abcpp)
   ATP [cytosol] + H2O [cytosol] + 1,2-dioctadecanoyl-sn-glycerol 3-phosphate [cytosol] => ADP [cytosol] + H+ [cytosol] + Phosphate [cytosol] + 1,2-dioctadecanoyl-sn-glycerol 3-phosphate [periplasm]
   Genes: NODE_182_length_3023_cov_4_403976

44. Phosphatidate transport via ABC system (n-C18:1, periplasm) (PA181abcpp)
   ATP [cytosol] + H2O [cytosol] + 1,2-dioctadec-11-enoyl-sn-glycerol 3-phosphate [cytosol] => ADP [cytosol] + H+ [cytosol] + Phosphate [cytosol] + 1,2-dioctadec-11-enoyl-sn-glycerol 3-phosphate [periplasm]
   Genes: NODE_182_length_3023_cov_4_403976

45. Phosphatidylethanolamine transport via ABC system (n-C12:0, periplasm) (PE120abcpp)
   ATP [cytosol] + H2O [cytosol] + Phosphatidylethanolamine (didodecanoyl, n-C12:0) [cytosol] => ADP [cytosol] + H+ [cytosol] + Phosphate [cytosol] + Phosphatidylethanolamine (didodecanoyl, n-C12:0) [periplasm]
   Genes: NODE_182_length_3023_cov_4_403976

46. Phosphatidylethanolamine transport via ABC system (n-C14:0, periplasm) (PE140abcpp)
   ATP [cytosol] + H2O [cytosol] + Phosphatidylethanolamine (ditetradecanoyl, n-C14:0) [cytosol] => ADP [cytosol] + H+ [cytosol] + Phosphate [cytosol] + Phosphatidylethanolamine (ditetradecanoyl, n-C14:0) [periplasm]
   Genes: NODE_182_length_3023_cov_4_403976

47. Phosphatidylethanolamine transport via ABC system (n-C14:1, periplasm) (PE141abcpp)
   ATP [cytosol] + H2O [cytosol] + Phosphatidylethanolamine (ditetradec-7-enoyl, n-C14:1) [cytosol] => ADP [cytosol] + H+ [cytosol] + Phosphate [cytosol] + Phosphatidylethanolamine (ditetradec-7-enoyl, n-C14:1) [periplasm]
   Genes: NODE_182_length_3023_cov_4_403976

48. Phosphatidylethanolamine transport via ABC system (n-C16:0, periplasm) (PE160abcpp)
   ATP [cytosol] + H2O [cytosol] + Phosphatidylethanolamine (dihexadecanoyl, n-C16:0) [cytosol] => ADP [cytosol] + H+ [cytosol] + Phosphate [cytosol] + Phosphatidylethanolamine (dihexadecanoyl, n-C16:0) [periplasm]
   Genes: NODE_182_length_3023_cov_4_403976

49. Phosphatidylethanolamine transport via ABC system (n-C16:1, periplasm) (PE161abcpp)
   ATP [cytosol] + H2O [cytosol] + Phosphatidylethanolamine (dihexadec-9enoyl, n-C16:1) [cytosol] => ADP [cytosol] + H+ [cytosol] + Phosphate [cytosol] + Phosphatidylethanolamine (dihexadec-9enoyl, n-C16:1) [periplasm]
   Genes: NODE_182_length_3023_cov_4_403976

50. Phosphatidylethanolamine transport via ABC system (n-C18:0, periplasm) (PE180abcpp)
   ATP [cytosol] + H2O [cytosol] + Phosphatidylethanolamine (dioctadecanoyl, n-C18:0) [cytosol] => ADP [cytosol] + H+ [cytosol] + Phosphate [cytosol] + Phosphatidylethanolamine (dioctadecanoyl, n-C18:0) [periplasm]
   Genes: NODE_182_length_3023_cov_4_403976

51. Phosphatidylethanolamine transport via ABC system (n-C18:1, periplasm) (PE181abcpp)
   ATP [cytosol] + H2O [cytosol] + Phosphatidylethanolamine (dioctadec-11-enoyl, n-C18:1) [cytosol] => ADP [cytosol] + H+ [cytosol] + Phosphate [cytosol] + Phosphatidylethanolamine (dioctadec-11-enoyl, n-C18:1) [periplasm]
   Genes: NODE_182_length_3023_cov_4_403976

52. Phosphatidylglycerol transport via ABC system (n-C12:0, periplasm) (PG120abcpp)
   ATP [cytosol] + H2O [cytosol] + Phosphatidylglycerol (didodecanoyl, n-C12:0) [cytosol] => ADP [cytosol] + H+ [cytosol] + Phosphate [cytosol] + Phosphatidylglycerol (didodecanoyl, n-C12:0) [periplasm]
   Genes: NODE_182_length_3023_cov_4_403976

53. Phosphatidylglycerol transport via ABC system (n-C14:0, periplasm) (PG140abcpp)
   ATP [cytosol] + H2O [cytosol] + Phosphatidylglycerol (ditetradecanoyl, n-C14:0) [cytosol] => ADP [cytosol] + H+ [cytosol] + Phosphate [cytosol] + Phosphatidylglycerol (ditetradecanoyl, n-C14:0) [periplasm]
   Genes: NODE_182_length_3023_cov_4_403976

54. Phosphatidylglycerol transport via ABC system (n-C14:1, periplasm) (PG141abcpp)
   ATP [cytosol] + H2O [cytosol] + Phosphatidylglycerol (ditetradec-7-enoyl, n-C14:1) [cytosol] => ADP [cytosol] + H+ [cytosol] + Phosphate [cytosol] + Phosphatidylglycerol (ditetradec-7-enoyl, n-C14:1) [periplasm]
   Genes: NODE_182_length_3023_cov_4_403976

55. Phosphatidylglycerol transport via ABC system (n-C16:0, periplasm) (PG160abcpp)
   ATP [cytosol] + H2O [cytosol] + Phosphatidylglycerol (dihexadecanoyl, n-C16:0) [cytosol] => ADP [cytosol] + H+ [cytosol] + Phosphate [cytosol] + Phosphatidylglycerol (dihexadecanoyl, n-C16:0) [periplasm]
   Genes: NODE_182_length_3023_cov_4_403976

56. Phosphatidylglycerol transport via ABC system (n-C18:0, periplasm) (PG180abcpp)
   ATP [cytosol] + H2O [cytosol] + Phosphatidylglycerol (dioctadecanoyl, n-C18:0) [cytosol] => ADP [cytosol] + H+ [cytosol] + Phosphate [cytosol] + Phosphatidylglycerol (dioctadecanoyl, n-C18:0) [periplasm]
   Genes: NODE_182_length_3023_cov_4_403976

57. Phosphatidylglycerophosphate transport via ABC system (n-C18:1, periplasm) (PGP181abcpp)
   ATP [cytosol] + H2O [cytosol] + Phosphatidylglycerophosphate (dioctadec-11-enoyl, n-C18:1) [cytosol] => ADP [cytosol] + H+ [cytosol] + Phosphate [cytosol] + Phosphatidylglycerophosphate (dioctadec-11-enoyl, n-C18:1) [periplasm]
   Genes: NODE_182_length_3023_cov_4_403976

58. Na+/Propionate symporter (periplasm) (PPAt4pp)
   Sodium [periplasm] + Propionate (n-C3:0) [periplasm] => Sodium [cytosol] + Propionate (n-C3:0) [cytosol]
   Genes: NODE_78_length_4514_cov_4_521866

59. L-proline transport via ABC system (periplasm) (PROabcpp)
   ATP [cytosol] + H2O [cytosol] + L-Proline [periplasm] => ADP [cytosol] + H+ [cytosol] + Phosphate [cytosol] + L-Proline [cytosol]
   Genes: NODE_42_length_5990_cov_4_102780

60. L-proline reversible transport via proton symport (periplasm) (PROt2rpp)
   H+ [periplasm] + L-Proline [periplasm] <=> H+ [cytosol] + L-Proline [cytosol]

61. Na+/Proline-L symporter (periplasm) (PROt4pp)
   Sodium [periplasm] + L-Proline [periplasm] => Sodium [cytosol] + L-Proline [cytosol]
   Genes: NODE_78_length_4514_cov_4_521866

62. Putrescine transport via ABC system (periplasm) (PTRCabcpp), EC 3.6.3.31
   ATP [cytosol] + H2O [cytosol] + Putrescine [periplasm] => ADP [cytosol] + H+ [cytosol] + Phosphate [cytosol] + Putrescine [cytosol]
   Genes: NODE_254_length_2351_cov_2_571429 or NODE_42_length_5990_cov_4_102780 or (NODE_224_length_2658_cov_3_278909 and NODE_415_length_1475_cov_3_181690) or (NODE_415_length_1475_cov_3_181690 and NODE_42_length_5990_cov_4_102780)

63. Salmochelin S4 transport via ABC system periplasm (SALCHS4abcpp)
   ATP [cytosol] + H2O [cytosol] + Salmochelin-S4 [cytosol] => ADP [cytosol] + H+ [cytosol] + Phosphate [cytosol] + Salmochelin-S4 [periplasm]
   Genes: NODE_598_length_822_cov_2_363755

64. L-serine via sodium symport (periplasm) (SERt4pp)
   Sodium [periplasm] + L-Serine [periplasm] => Sodium [cytosol] + L-Serine [cytosol]
   Genes: NODE_90_length_4344_cov_3_570996

65. L-valine transport via ABC system (periplasm) (VALabcpp)
   ATP [cytosol] + H2O [cytosol] + L-Valine [periplasm] => ADP [cytosol] + H+ [cytosol] + Phosphate [cytosol] + L-Valine [cytosol]
   Genes: NODE_39_length_6186_cov_4_086120

66. Zinc transport out via antiport (periplasm) (ZN2t4pp)
   Zinc [cytosol] + H+ [periplasm] + Potassium [periplasm] => H+ [cytosol] + Potassium [cytosol] + Zinc [periplasm]
   Genes: NODE_301_length_2052_cov_3_515273

67. D-arabinose transport via proton symport (periplasm) (DARBt2rpp)
   H+ [periplasm] + D Arabinose [periplasm] => H+ [cytosol] + D Arabinose [cytosol]

68. D-arabinose transport via proton antiport (periplasm) (DARBt3ipp)
   H+ [periplasm] + D Arabinose [cytosol] => H+ [cytosol] + D Arabinose [periplasm]
   Genes: NODE_434_length_1386_cov_3_224643

69. Glutathione export via ABC system (cytoplasm to periplasm) (GTHRDabc2pp)
   ATP [cytosol] + Reduced glutathione [cytosol] + H2O [cytosol] => ADP [cytosol] + H+ [cytosol] + Phosphate [cytosol] + Reduced glutathione [periplasm]
   Genes: NODE_228_length_2569_cov_3_743835

70. Reduced glutathione via ABC system (periplasm) (GTHRDabcpp)
   ATP [cytosol] + H2O [cytosol] + Reduced glutathione [periplasm] => ADP [cytosol] + Reduced glutathione [cytosol] + H+ [cytosol] + Phosphate [cytosol]
   Genes: NODE_18_length_7683_cov_4_426455 or (NODE_18_length_7683_cov_4_426455 and NODE_607_length_773_cov_4_289694)

71. Indole transport via proton symport, irreversible (periplasm) (INDOLEt2pp)
   H+ [cytosol] + Indole [cytosol] => H+ [periplasm] + Indole [periplasm]
   Genes: NODE_114_length_3856_cov_3_913181

72. Indole transport via proton symport, reversible (periplasm) (INDOLEt2rpp)
   H+ [periplasm] + Indole [periplasm] <=> H+ [cytosol] + Indole [cytosol]

73. Melibiose transport in via symport (periplasm) (MELIBt2pp)
   H+ [periplasm] + Melibiose [periplasm] => H+ [cytosol] + Melibiose [cytosol]
   Genes: NODE_177_length_3092_cov_3_936450

74. Melibiose transport in via antiport (periplasm) (MELIBt3ipp)
   Melibiose [cytosol] + H+ [periplasm] => H+ [cytosol] + Melibiose [periplasm]

75. Spermidine transport via ABC system (periplasm) (SPMDabcpp), EC 3.6.3.31
   ATP [cytosol] + H2O [cytosol] + Spermidine [periplasm] => ADP [cytosol] + H+ [cytosol] + Phosphate [cytosol] + Spermidine [cytosol]
   Genes: NODE_254_length_2351_cov_2_571429 or NODE_42_length_5990_cov_4_102780

76. Spermidine transport out via proton antiport (periplasm) (SPMDt3pp)
   Spermidine [cytosol] + H+ [periplasm] => H+ [cytosol] + Spermidine [periplasm]

77. L-threonine transport via ABC system (periplasm) (THRabcpp)
   ATP [cytosol] + H2O [cytosol] + L-Threonine [periplasm] => ADP [cytosol] + H+ [cytosol] + Phosphate [cytosol] + L-Threonine [cytosol]
   Genes: NODE_39_length_6186_cov_4_086120

78. L-threonine efflux transport via proton antiport (periplasm) (THRt2pp)
   L-Threonine [cytosol] + H+ [periplasm] => H+ [cytosol] + L-Threonine [periplasm]

79. L-threonine  via sodium symport (periplasm) (THRt4pp)
   Sodium [periplasm] + L-Threonine [periplasm] => Sodium [cytosol] + L-Threonine [cytosol]
   Genes: NODE_90_length_4344_cov_3_570996

Genes: NODE_36_length_6703_cov_4_186522, NODE_168_length_3188_cov_3_840409, NODE_39_length_6186_cov_4_086120, NODE_275_length_2217_cov_3_234043, NODE_539_length_1068_cov_3_247779, NODE_369_length_1655_cov_4_071875, NODE_205_length_2801_cov_3_489075, NODE_301_length_2052_cov_3_515273, NODE_547_length_1034_cov_3_928498, NODE_434_length_1386_cov_3_224643, NODE_598_length_822_cov_2_363755, NODE_105_length_4047_cov_3_734469, NODE_224_length_2658_cov_3_278909, NODE_62_length_5019_cov_4_563658, NODE_581_length_894_cov_1_389750, NODE_228_length_2569_cov_3_743835, NODE_18_length_7683_cov_4_426455, NODE_607_length_773_cov_4_289694, NODE_114_length_3856_cov_3_913181, NODE_80_length_4480_cov_3_817627, NODE_177_length_3092_cov_3_936450, NODE_182_length_3023_cov_4_403976, NODE_78_length_4514_cov_4_521866, NODE_42_length_5990_cov_4_102780, NODE_254_length_2351_cov_2_571429, NODE_415_length_1475_cov_3_181690, NODE_90_length_4344_cov_3_570996